KBase model GCF_001578185.1, a genome-scale metabolic model of Peribacillus simplex: subsystems with one or two reactions
The model file names no subsystems; reactions are grouped by the subsystem or pathway that their identifiers have in BiGG, VMH, KEGG or MetaCyc, so a group may be only a fragment of its pathway.

Biosynthesis of siderophore group nonribosomal peptides
1. Isochorismate pyruvate-hydrolase (rxn02177_c0), EC 3.3.2.1
   H2O + Isochorismate -> Pyruvate + 2,3-Dihydroxy-2,3-dihydrobenzoate  (cytosol)
   Genes: UP17_RS09000
2. isochorismate pyruvate-lyase (salicylate-forming) (rxn04454_c0), EC 4.2.99.21
   Isochorismate -> Pyruvate + SALC  (cytosol)
   Genes: UP17_RS16205

Benzoate degradation
1. (S)-3-Hydroxybutanoyl-CoA:NADP+ oxidoreductase (rxn01452_c0), EC 1.1.1.157
   NADP + (S)-3-Hydroxybutyryl-CoA <-> NADPH + H+ + Acetoacetyl-CoA  (cytosol)
   Genes: UP17_RS04935 and UP17_RS19740 and UP17_RS24345
2. 4-oxalocrotonate tautomerase (rxn02788_c0), EC 5.3.2.-, 5.3.2.6
   2-Hydroxymuconate -> 4-Oxalocrotonate  (cytosol)
   Genes: UP17_RS24405

S-adenosyl-L-methionine cycle I
1. S-ribosylhomocysteine lyase (rxn05958_c0), EC 4.4.1.21
   S-Ribosylhomocysteine -> Homocysteine + 4-5-dihydroxy-2-3-pentanedione  (cytosol)
   Genes: UP17_RS22150

glycerol-3-phosphate to cytochrome bo oxidase electron transfer
1. sn-glycerol 3-phosphate:ubiquinone-8 oxidoreductase (rxn08556_c0), EC 1.1.5.3, 1.1.99.5
   Glycerol-3-phosphate + Ubiquinone-8 -> Glycerone-phosphate + Ubiquinol-8  (cytosol)
   Genes: UP17_RS22440
2. anaerobic glycerol-3-phosphate dehydrogenase (rxn08558_c0), EC 1.1.5.3, 1.1.99.5
   Glycerol-3-phosphate + 2-Demethylmenaquinone 8 -> Glycerone-phosphate + 2-Demethylmenaquinol 8  (cytosol)
   Genes: UP17_RS22440

(aminomethyl)phosphonate degradation
1. diphosphate phosphohydrolase (rxn00001_c0), EC 3.6.1.1
   H2O + PPi -> 2 Phosphate + H+  (cytosol)
   Genes: UP17_RS23610 or UP17_RS05055

Methionine Metabolism
1. L-Serine hydro-lyase (adding homocysteine) (rxn00953_c0), EC 4.2.1.22
   L-Serine + Homocysteine <-> H2O + Cystathionine  (cytosol)
   Genes: UP17_RS16925

Cysteine Metabolism
1. O3-acetyl-L-serine:thiosulfate 2-amino-2-carboxyethyltransferase (reducing, L-cysteine-forming) (rxn05733_c0), EC 2.5.1.47, 2.5.1.49
   H2S2O3 + O-Acetyl-L-serine + trdrd -> Acetate + H+ + Sulfite + L-Cysteine + trdox  (cytosol)
   Genes: UP17_RS05475 and UP17_RS00415

Taurine and hypotaurine metabolism
1. ATP:acetate phosphotransferase (rxn00225_c0), EC 2.7.2.1, 2.7.2.15
   ATP + Acetate <-> ADP + Acetylphosphate  (cytosol)
   Genes: UP17_RS18305
2. acetyl-CoA:phosphate acetyltransferase (rxn00173_c0), EC 2.3.1.8
   Phosphate + Acetyl-CoA <-> CoA + Acetylphosphate  (cytosol)
   Genes: UP17_RS24435

Amino acids and related molecules
1. D-O-Phosphoserine phosphohydrolase (rxn02046_c0), EC 3.1.3.3
   H2O + D-O-Phosphoserine -> Phosphate + D-Serine  (cytosol)
   Genes: UP17_RS01425

Inositol phosphate metabolism
1. 1D-myo-Inositol 1-phosphate phosphohydrolase (rxn00881_c0), EC 3.1.3.25
   H2O + Inositol 1-phosphate -> Phosphate + L-Inositol  (cytosol)
   Genes: UP17_RS10770 and UP17_RS07030
2. 1D-myo-Inositol 4-phosphate phosphohydrolase (rxn00882_c0), EC 3.1.3.25
   H2O + Inositol 4-phosphate -> Phosphate + L-Inositol  (cytosol)
   Genes: UP17_RS10770 and UP17_RS07030

Purine and Pyrimidine Biosynthesis
1. dihydroorotic acid (menaquinone-8) (rxn08336_c0), EC 1.3.3.1
   S-Dihydroorotate + Menaquinone 8 -> Orotate + Menaquinol 8  (cytosol)
   Genes: UP17_RS07430 and UP17_RS07435

Naphthalene degradation
1. rxn04712 (rxn04712_c0), EC 4.1.99.-
   Fumarate + 2-Methylnaphthalene -> Naphthyl-2-methyl-succinic acid  (cytosol)
   Genes: UP17_RS16205
2. rxn04713 (rxn04713_c0), EC 2.8.3.-
   Succinyl-CoA + Naphthyl-2-methyl-succinic acid <-> Succinate + Naphthyl-2-methyl-succinyl-CoA  (cytosol)
   Genes: UP17_RS14295 and UP17_RS14300 and UP17_RS19645 and UP17_RS19650

poly(ribitol phosphate) wall teichoic acid biosynthesis I (B. subtilis)
1. UDP-N-acetyl-D-mannosamine:N-acetyl-beta-D-glucosaminyldiphosphoundecaprenol beta-1,4-N-acetylmannosaminyltransferase (rxn03852_c0), EC 2.4.1.187
   UDP-N-acetyl-D-mannosamine + Undecaprenyl diphospho N-acetyl-glucosamine <-> UDP + N-Acetyl-beta-D-mannosaminyl-1,4-N-acetyl-D- glucosaminyldiphosphoundecaprenol  (cytosol)
   Genes: UP17_RS23845

Cyanoamino acid metabolism
1. (5-Glutamyl)-peptide:amino-acid 5-glutamyltransferase (rxn02791_c0), EC 2.3.2.2
   L-Glutamate + L-3-Cyanoalanine <-> H2O + gamma-Glutamyl-beta-cyanoalanine  (cytosol)
   Genes: UP17_RS18950 and UP17_RS14415 and UP17_RS10025

Phosphonate and phosphinate metabolism
1. 2-Phosphonoacetaldehyde phosphonohydrolase (rxn00537_c0), EC 3.11.1.1
   H2O + Phosphonoacetaldehyde -> Phosphate + H+ + Acetaldehyde  (cytosol)
   Genes: UP17_RS09710

glycerol degradation I
1. glycerol transport in/out via diffusion reversible (rxn05581_c0)
   Glycerol [cytosol] <-> Glycerol [extracellular space]
   Genes: UP17_RS22450

Butirosin and neomycin biosynthesis
1. FMNH2:NAD+ oxidoreductase (rxn03974_c0), EC 1.5.1.-, 1.5.1.29, 1.5.1.39
   NADH + FMN + 2 H+ -> NAD + FMNH2  (cytosol)
   Genes: UP17_RS12975

Teichoic acid biosynthesis
1. trans-hexaprenyltranstransferase (rxn03891_c0), EC 2.5.1.-, 2.5.1.30
   Isopentenyldiphosphate + all-trans-Hexaprenyl diphosphate -> PPi + H+ + all-trans-Heptaprenyl diphosphate  (cytosol)
   Genes: UP17_RS15415 and UP17_RS15425

superpathway of phospholipid biosynthesis I (bacteria)
1. acyl-CoA:sn-glycerol-3-phosphate 1-O-acyltransferase (rxn10204_c0), EC 2.3.1.15
   Glycerol-3-phosphate + strcoa -> CoA + 1-octadecanoyl-sn-glycerol 3-phosphate  (cytosol)
   Genes: UP17_RS10655 and UP17_RS21660 and UP17_RS07575

Carbon fixation in photosynthetic organisms
1. Sedoheptulose 1,7-bisphosphate D-glyceraldehyde-3-phosphate-lyase (rxn01334_c0), EC 4.1.2.-, 4.1.2.13
   Sedoheptulose 1,7-bisphosphate <-> Glycerone-phosphate + D-Erythrose4-phosphate  (cytosol)
   Genes: UP17_RS24300
2. D-Fructose 6-phosphate:D-glyceraldehyde-3-phosphate glycolaldehyde transferase (rxn00785_c0), EC 2.2.1.1
   D-fructose-6-phosphate + Glyceraldehyde3-phosphate <-> D-Xylulose5-phosphate + D-Erythrose4-phosphate  (cytosol)
   Genes: UP17_RS09290

Peptidoglycan Metabolism
1. Undecaprenyl-diphospho-N-acetylmuramoyl-(N-acetylglucosamine)- (rxn03406_c0), EC 6.3.1.2
   ATP + NH3 + Undecaprenyl-diphospho-N-acetylmuramoyl-(N-acetylglucosamine)-L-alanyl-D-glutamyl-L-lysyl-D-alanyl-D-alanine -> ADP + Phosphate + H+ + Undecaprenyl-diphospho-N-acetylmuramoyl-(N-acetylglucosamine)-L-alanyl-D-glutaminyl-L-lysyl-D-alanyl-D-alanine  (cytosol)
   Genes: UP17_RS08370

Aminobenzoate degradation
1. Acylamide aminohydrolase (rxn03869_c0), EC 3.5.1.4
   H2O + Benzamide -> NH3 + Benzoate  (cytosol)
   Genes: UP17_RS14180
2. 4-Nitrophenyl phosphate phosphohydrolase (rxn02166_c0), EC 3.1.3.1, 3.1.3.2, 3.1.3.41
   H2O + 4-Nitrophenyl phosphate -> Phosphate + PNP  (cytosol)
   Genes: UP17_RS19065 and UP17_RS22605 and UP17_RS23930 and UP17_RS09020

Transport, Outer Membrane Porin
1. FE3t4 (rxn05292_c0)
   fe3 [extracellular space] -> fe3 [cytosol]
   Genes: UP17_RS01210 and UP17_RS01215
2. Potassium uptake (rxn05206_c0), EC 1.A.1.-.-
   K+ [extracellular space] <-> K+ [cytosol]
   Genes: UP17_RS12145 and UP17_RS14095 and UP17_RS25000

1,3-propanediol biosynthesis (engineered)
1. D-glucose transport in via proton symport (rxn05573_c0)
   D-Glucose [extracellular space] + H+ [extracellular space] <-> D-Glucose [cytosol] + H+ [cytosol]
   Genes: UP17_RS10780

Lipoic acid metabolism
1. ATP:lipoate adenylyltransferase (rxn07584_c0), EC 2.7.7.63
   ATP + Lipoate <-> PPi + Lipoyl-AMP  (cytosol)
   Genes: UP17_RS05630

superoxide radicals degradation
1. Superoxide:superoxide oxidoreductase (rxn00206_c0), EC 1.15.1.1
   2 H+ + 2 O2- -> O2 + H2O2  (cytosol)
   Genes: UP17_RS16550 or UP17_RS15685 or UP17_RS05085

superpathway of chorismate metabolism
1. GTP 7,8-8,9-dihydrolase (rxn00299_c0), EC 3.5.4.16
   H2O + GTP -> Formate + H+ + 7,8-Dihydroneopterin 3'-triphosphate  (cytosol)
   Genes: UP17_RS15435
2. 1,4-dihydroxy-2-naphthoate octaprenyltransferase (rxn08333_c0), EC 2.5.1.74
   1-4-Dihydroxy-2-naphthoate + Farnesylfarnesylgeraniol -> CO2 + PPi + 2-Demethylmenaquinol 8  (cytosol)

TCA cycle VII (acetate-producers)
1. FAD-dependent malate dehydrogenase (rxn08900_c0), EC 1.1.5.4, 1.1.99.16
   L-Malate + Ubiquinone-8 -> Oxaloacetate + Ubiquinol-8  (cytosol)
   Genes: UP17_RS02905

Oxidoreduction of electron transfer metabolites
1. NADH dehydrogenase (ubiquinone-8 & 3.5 protons) (rxn10122_c0), EC 1.6.5.3
   NADH [cytosol] + 4.5 H+ [cytosol] + Ubiquinone-8 [cytosol] <-> NAD [cytosol] + 3.5 H+ [extracellular space] + Ubiquinol-8 [cytosol]
   Genes: UP17_RS24100 and UP17_RS24120 and UP17_RS24105 and UP17_RS24140 and UP17_RS24145 and UP17_RS24150 and UP17_RS24115 and UP17_RS24110 and UP17_RS24125 and UP17_RS24135 and UP17_RS24130

rubber biosynthesis
1. Farnesyl diphosphate:Isopentenyl diphosphate farnesyl cistransferase (rxn03843_c0), EC 2.5.1.-
   Isopentenyldiphosphate + Farnesyldiphosphate -> PPi + H+ + trans,trans,cis-Geranylgeranyl diphosphate  (cytosol)
   Genes: UP17_RS07925

Alanine and Aspartate Metabolism
1. D-Amino acid dehydrogenase (rxn08291_c0), EC 1.4.99.1
   H2O + FAD + H+ + D-Alanine <-> NH3 + Pyruvate + FADH2  (cytosol)
   Genes: UP17_RS12185

molybdenum cofactor biosynthesis
1. ATP phosphohydrolase (molybdate-importing) (rxn05619_c0), EC 3.6.3.29, 3.A.1.8.-
   H2O [cytosol] + ATP [cytosol] + Molybdate [extracellular space] -> ADP [cytosol] + Phosphate [cytosol] + H+ [cytosol] + Molybdate [cytosol]
   Genes: UP17_RS21810

heterolactic fermentation
1. rxn11040 (rxn11040_c0), EC 1.1.1.343, 1.1.1.44
   NAD + 6-Phospho-D-gluconate <-> NADH + CO2 + D-Ribulose5-phosphate  (cytosol)
   Genes: UP17_RS01610 and UP17_RS15935

ATP biosynthesis
1. F(1)-ATPase (rxn10042_c0), EC 3.6.3.14, 7.1.2.2
   ADP [cytosol] + Phosphate [cytosol] + 4 H+ [extracellular space] <-> H2O [cytosol] + ATP [cytosol] + 3 H+ [cytosol]
   Genes: UP17_RS24170 and UP17_RS24175 and UP17_RS24160 and UP17_RS24155 and UP17_RS24165

Carbohydrates and related molecules
1. 6-phospho-beta-glucosidase (rxn09992_c0)
   H2O + Salicin-6P -> D-glucose-6-phosphate + Saligenin  (cytosol)
   Genes: UP17_RS08275 and UP17_RS14775
2. (R,R)-tartrate carboxy-lyase (D-glycerate-forming) (rxn01285_c0), EC 4.1.1.73
   H+ + Tartrate -> CO2 + Glycerate  (cytosol)
   Genes: UP17_RS18810

adenosylcobalamin biosynthesis II (aerobic)
1. S-adenosyl-L-methionine:uroporphyrinogen-III C-methyltransferase (rxn05005_c0), EC 2.1.1.107
   S-Adenosyl-L-methionine + UroporphyrinogenIII <-> S-Adenosyl-homocysteine + H+ + Precorrin 1  (cytosol)
   Genes: UP17_RS10430 and UP17_RS12945 and UP17_RS17655 and UP17_RS18635
2. S-adenosyl-L-methionine:precorrin-1 C-methyltransferase (rxn05006_c0), EC 2.1.1.107
   S-Adenosyl-L-methionine + Precorrin 1 <-> S-Adenosyl-homocysteine + Precorrin 2  (cytosol)
   Genes: UP17_RS10430 and UP17_RS17655 and UP17_RS18635 and UP17_RS12945

aerobic respiration I (cytochrome c)
1. dihydronicotinamide adenine dinucleotide-coenzyme Q reductase (rxn08975_c0), EC 1.6.5.2, 1.6.5.3, 1.6.5.9
   NADH + H+ + Ubiquinone-8 -> NAD + Ubiquinol-8  (cytosol)
   Genes: UP17_RS08285 and UP17_RS09540 and UP17_RS22990 and UP17_RS20780 and UP17_RS23015
2. fumarate reductase complex (i.e. FRD, involved in anaerobic respiration, repressed in aerobic respiration) (rxn09272_c0), EC 1.3.5.1, 1.3.99.1
   Succinate + Ubiquinone-8 <-> Fumarate + Ubiquinol-8  (cytosol)
   Genes: UP17_RS17865 or (UP17_RS06285 and UP17_RS17870 and UP17_RS11245) or (UP17_RS17860 and UP17_RS17865)

acetoin degradation
1. acetyl-CoA:acetoin O-acetyltransferase (rxn09953_c0), EC 2.3.1.190
   NAD + CoA + ACTN <-> NADH + Acetyl-CoA + H+ + Acetaldehyde  (cytosol)
   Genes: UP17_RS11925 and UP17_RS11915 and UP17_RS11920 and UP17_RS11930

ophiobolin F biosynthesis
1. geranylgeranyl-diphosphate:isopentenyl-diphosphate transtransferase (rxn05287_c0), EC 2.5.1.81
   Isopentenyldiphosphate + Geranylgeranyl diphosphate -> PPi + H+ + pendp  (cytosol)
   Genes: UP17_RS15415 or UP17_RS15425

enterobacterial common antigen biosynthesis
1. UDP-N-acetyl-D-glucosamine:undecaprenyl-phosphate N-acetyl-D-glucosamine phosphotransferase (rxn08040_c0), EC 2.7.8.33
   UDP-N-acetylglucosamine + Undecaprenylphosphate <-> UMP + Undecaprenyl diphospho N-acetyl-glucosamine  (cytosol)
   Genes: UP17_RS23835

Quinone Biosynthesis
1. PPTT (rxn03892_c0), EC 2.5.1.-, 2.5.1.33
   Isopentenyldiphosphate + pendp -> PPi + H+ + all-trans-Hexaprenyl diphosphate  (cytosol)
   Genes: UP17_RS15415 or UP17_RS15425

L-methionine salvage from L-homocysteine
1. S-methylmethionine homocysteine transmethylase (rxn08703_c0), EC 2.1.1.10
   Homocysteine + S-Methyl-L-methionine <-> 2 L-Methionine + H+  (cytosol)
   Genes: UP17_RS13435

long-chain fatty acid activation
1. acyl-coenzyme A ligase (rxn09449_c0), EC 6.2.1.3
   ATP + CoA + ocdca -> PPi + AMP + H+ + strcoa  (cytosol)
   Genes: UP17_RS10125 and UP17_RS11080 and UP17_RS05635 and UP17_RS03735 and UP17_RS21145 and UP17_RS17915
2. acyl-coenzyme A ligase (rxn05736_c0), EC 6.2.1.3
   ATP + CoA + Myristic acid -> PPi + AMP + H+ + Myristoyl-CoA  (cytosol)
   Genes: UP17_RS10125 and UP17_RS11080 and UP17_RS05635 and UP17_RS03735 and UP17_RS21145 and UP17_RS17915

Methionine and cysteine metabolism
1. O-Succinyl-L-homoserine succinate-lyase (adding cysteine) (rxn01816_c0), EC 2.5.1.48
   Succinate + H+ + Cystathionine <-> L-Cysteine + O-Succinyl-L-homoserine  (cytosol)
   Genes: UP17_RS09435 and UP17_RS05330

Valine, leucine, and isoleucine metabolism
1. 3-Hydroxy-2-methylpropanoate:NAD+ oxidoreductase (rxn01480_c0), EC 1.1.1.31
   NAD + 3-Hydroxyisobutyrate <-> NADH + H+ + 3-Oxo-2-methylpropanoate  (cytosol)
   Genes: UP17_RS12560 or (UP17_RS04935 and UP17_RS23205 and UP17_RS03720)

Central Metabolism
1. 2-oxoglutarate synthase (rev) (rxn05939_c0), EC 1.2.7.3
   CO2 + H+ + Succinyl-CoA + Reducedferredoxin <-> CoA + 2-Oxoglutarate + Oxidizedferredoxin  (cytosol)
   Genes: UP17_RS08175 or UP17_RS08180

Carbon fixation pathways in prokaryotes
1. Succinate:(acceptor) oxidoreductase (rxn00288_c0), EC 1.3.99.1
   Fumarate + FADH2 -> FAD + Succinate + H+  (cytosol)
   Genes: (UP17_RS17860 and UP17_RS17865 and UP17_RS17870) or (UP17_RS06285 and UP17_RS11245)

superpathway of cytosolic glycolysis (plants), pyruvate dehydrogenase and TCA cycle
1. 2-Oxoglutarate dehydrogenase complex (rxn08094_c0), EC 1.2.1.M9, 1.2.4.2, 1.8.1.4
   NAD + CoA + 2-Oxoglutarate <-> NADH + CO2 + Succinyl-CoA  (cytosol)
   Genes: UP17_RS14000 or UP17_RS13995

Channel-type facilitator
1. potassium transport out via proton antiport (rxn05596_c0), EC 2.A.37.-.-
   H+ [extracellular space] + K+ [cytosol] <-> H+ [cytosol] + K+ [extracellular space]
   Genes: (UP17_RS21525 and UP17_RS14640) or UP17_RS06660 or (UP17_RS06905 and UP17_RS21530 and UP17_RS14635)

Styrene degradation
1. AMID5 (rxn03839_c0), EC 3.5.1.4
   H2O + Acrylamide -> NH3 + Acrylate  (cytosol)
   Genes: UP17_RS14180

Nucleotide Metabolism
1. adenylate kinase (Inorganic triphosphate) (rxn10052_c0)
   AMP + Triphosphate <-> ADP + PPi  (cytosol)
   Genes: UP17_RS00790

arsenic detoxification (mammals)
1. arsenite transporter via uniport (rxn05507_c0)
   Arsenite [cytosol] <-> Arsenite [extracellular space]
   Genes: UP17_RS18975 and UP17_RS04735

superpathway of histidine, purine, and pyrimidine biosynthesis
1. (S)-dihydroorotate:quinone oxidoreductase (rxn08335_c0), EC 1.3.3.1, 1.3.5.2
   S-Dihydroorotate + Ubiquinone-8 -> Orotate + Ubiquinol-8  (cytosol)
   Genes: UP17_RS07430 and UP17_RS07435

sedoheptulose bisphosphate bypass
1. ATP:Sedoheptulose 7-phosphate 1-phosphotransferase (rxn01343_c0), EC 2.7.1.11
   ATP + Sedoheptulose7-phosphate <-> ADP + H+ + Sedoheptulose 1,7-bisphosphate  (cytosol)
   Genes: UP17_RS18200

pyruvate fermentation to ethanol II
1. pyruvate carboxy-lyase (acetaldehyde-forming) (rxn00168_c0), EC 4.1.1.1
   Pyruvate + H+ <-> CO2 + Acetaldehyde  (cytosol)
   Genes: UP17_RS04560

superpathway of purine nucleotides de novo biosynthesis II
1. glycinamide ribonucleotide transformylase (rxn04783_c0), EC 2.1.2.-
   ATP + Formate + GAR -> ADP + Phosphate + H+ + N-Formyl-GAR  (cytosol)
   Genes: UP17_RS22620

pentose phosphate pathway (oxidative branch) I
1. D-glucose-6-phosphate:NADP+ 1-oxidoreductase (rxn00604_c0), EC 1.1.1.363, 1.1.1.49
   NADP + D-glucose-6-phosphate <-> NADPH + H+ + 6-phospho-D-glucono-1-5-lactone  (cytosol)
   Genes: UP17_RS15925

Transport, periplasmatic
1. cellobiose transport via PEP:Pyr PTS (rxn05518_c0)
   Phosphoenolpyruvate [cytosol] + CELB [extracellular space] <-> Pyruvate [cytosol] + cellobiose 6-phoshate [cytosol]
   Genes: (UP17_RS08270 and UP17_RS14770 and UP17_RS14785 and UP17_RS08265) or UP17_RS08260

Fatty acid activation
1. fatty-acid--CoA ligase (octadecenoate) (rxn09448_c0)
   ATP + CoA + octadecenoate -> PPi + AMP + Octadecenoyl-CoA  (cytosol)
   Genes: UP17_RS10125 and UP17_RS11080 and UP17_RS05635 and UP17_RS03735 and UP17_RS21145 and UP17_RS17915

L-lysine biosynthesis I
1. L-Aspartate-4-semialdehyde hydro-lyase (adding pyruvate and cyclizing) (rxn01644_c0), EC 4.2.1.52
   Pyruvate + L-Aspartate4-semialdehyde -> 2 H2O + H+ + Dihydrodipicolinate  (cytosol)

trehalose biosynthesis I
1. UDPglucose:D-glucose-6-phosphate 1-alpha-D-glucosyltransferase (rxn00605_c0), EC 2.4.1.15
   UDP + Trehalose 6-phosphate -> UDP-glucose + D-glucose-6-phosphate  (cytosol)

Fatty acid synthesis
1. b-ketoacyl synthetase (n-C18:1) (rxn10030_c0)
   15 NADPH + Acetyl-CoA + 22 H+ + 8 Malonyl-CoA -> 7 H2O + 15 NADP + 9 CoA + 8 CO2 + octadecenoate  (cytosol)